# O-Antigen nucleotide sugar biosynthesis - Streptococcus pneumoniae D39 (virulent serotype 2)
KEGG pathway spd00541
Organism: Streptococcus pneumoniae D39 (virulent serotype 2) (Prokaryotes > Bacteria > Bacilli > Streptococcus)
The steps and any description are KEGG's general ones. This genome's genes are matched to them by orthology.
Class: Metabolism > Glycan biosynthesis and metabolism

[dTDP-L-Rha biosynthesis, Glc-1P => dTDP-L-Rha (module M00793, complete in this genome)]
1) D-Glucose 1-phosphate => dTDP-glucose. dTTP + D-Glucose 1-phosphate <=> Diphosphate + dTDP-glucose (R02328, EC 2.7.7.24). Catalysed by glucose-1-phosphate thymidylyltransferase: cps2L (SPD_0328).
2) dTDP-glucose => dTDP-4-oxo-6-deoxy-D-glucose. dTDP-glucose <=> dTDP-4-oxo-6-deoxy-D-glucose + H2O (R06513, EC 4.2.1.46). Catalysed by dTDP-glucose 4,6-dehydratase: rfbB (SPD_0330).
3) dTDP-4-oxo-6-deoxy-D-glucose <=> dTDP-4-dehydro-beta-L-rhamnose (R06514, EC 5.1.3.13). Catalysed by dTDP-4-dehydrorhamnose 3,5-epimerase: rfbC (SPD_0329).
4) dTDP-4-dehydro-beta-L-rhamnose => dTDP-L-rhamnose. dTDP-L-rhamnose + NADP+ <=> dTDP-4-dehydro-beta-L-rhamnose + NADPH + H+ (R02777, EC 1.1.1.133). Catalysed by dTDP-4-dehydrorhamnose reductase: rfbD (SPD_0331).

[Further reactions]
  UDP-N-acetyl-alpha-D-glucosamine => UDP-2-acetamido-4-dehydro-2,6-dideoxyglucose. UDP-N-acetyl-alpha-D-glucosamine <=> UDP-2-acetamido-4-dehydro-2,6-dideoxyglucose + H2O (R10266, EC 4.2.1.135). Catalysed by UDP-N-acetylglucosamine 4,6-dehydratase: capD (SPD_0099).
  UDP-glucose => UDP-glucuronate. UDP-glucose + H2O + 2 NAD+ <=> UDP-glucuronate + 2 NADH + 2 H+ (R00286, EC 1.1.1.22). Catalysed by UDPglucose 6-dehydrogenase: SPD_0143, cps2K (SPD_0326).
  D-Glucose 1-phosphate <=> UDP-glucose. UTP + D-Glucose 1-phosphate <=> Diphosphate + UDP-glucose (R00289, EC 2.7.7.9). Catalysed by UTP--glucose-1-phosphate uridylyltransferase: galU (SPD_1919).
  N-Acetyl-alpha-D-glucosamine 1-phosphate => UDP-N-acetyl-alpha-D-glucosamine. UTP + N-Acetyl-alpha-D-glucosamine 1-phosphate <=> Diphosphate + UDP-N-acetyl-alpha-D-glucosamine (R00416, EC 2.7.7.23). Catalysed by bifunctional UDP-N-acetylglucosamine pyrophosphorylase / glucosamine-1-phosphate N-acetyltransferase: glmU (SPD_0874).

[Other genes on the map]
  SPD_1648: NAD-dependent epimerase/dehydratase family protein [K01784; EC 5.1.3.2]
  galE-1 (SPD_1432): UDP-glucose 4-epimerase [K01784; EC 5.1.3.2]
  galE-2 (SPD_1612): UDP-glucose 4-epimerase [K01784; EC 5.1.3.2]
  cps2P (SPD_0327): UDP-galactopyranose mutase [K01854; EC 5.4.99.9]
  manA (SPD_0641): mannose-6-phosphate isomerase, class I [K01809; EC 5.3.1.8]

[Modules complete in this genome]
  dTDP-L-Rha biosynthesis, Glc-1P => dTDP-L-Rha (M00793)
  UDP-D-FucNAc4N biosynthesis, UDP-GlcNAc => UDP-D-FucNAc4N (M01037)
